Glycerophospholipid metabolism in Lactiplantibacillus plantarum
Subsystem of Lactobacillus plantarum strain 299v (Tjmoutinho/Lactobacillus), a genome-scale metabolic model of Lactiplantibacillus plantarum. It holds 10 reactions and 11 genes.
The model file names no subsystems; reactions are grouped by the subsystem or pathway that their identifiers have in BiGG, VMH, KEGG or MetaCyc, so a group may be only a fragment of its pathway.

1. sn-Glycero-3-phosphocholine glycerophosphohydrolase (rxn00758_c), EC 3.1.4.2, 3.1.4.46
   H2O + Glycerophosphocholine -> H+ + Glycerol-3-phosphate + Choline  (cytosol)
   Genes: 1590_._349_._peg_._211 or 1590_._349_._peg_._2825 or 1590_._349_._peg_._2893

2. sn-Glycerol-3-phosphate:oxygen 2-oxidoreductase (rxn00614_c), EC 1.1.3.21
   O2 + Glycerol-3-phosphate -> H2O2 + Glycerone-phosphate  (cytosol)
   Genes: 1590_._349_._peg_._2916

3. sn-Glycerol-3-phosphate:NADP+ 2-oxidoreductase (rxn00612_c), EC 1.1.1.94
   NADP + Glycerol-3-phosphate <-> NADPH + H+ + Glycerone-phosphate  (cytosol)
   Genes: 1590_._349_._peg_._1114 or 1590_._349_._peg_._1114

4. sn-Glycerol-3-phosphate:NAD+ 2-oxidoreductase (rxn00611_c), EC 1.1.1.8, 1.1.1.94
   NAD + Glycerol-3-phosphate <-> NADH + H+ + Glycerone-phosphate  (cytosol)
   Genes: 1590_._349_._peg_._1114 or 1590_._349_._peg_._1114

5. Acyl-CoA:glycerone-phosphate O-acyltransferase (rxn05919_c), EC 2.3.1.42
   Glycerone-phosphate + Acyl-CoA <-> CoA + Acylglycerone phosphate  (cytosol)
   Genes: 1590_._349_._peg_._2790

6. sn-Glycero-3-phosphoethanolamine glycerophosphohydrolase (rxn01073_c), EC 3.1.4.2, 3.1.4.46
   H2O + Glycerophosphoethanolamine <-> H+ + Glycerol-3-phosphate + Aminoethanol  (cytosol)
   Genes: 1590_._349_._peg_._211 or 1590_._349_._peg_._2825 or 1590_._349_._peg_._2893

7. CTP:sn-glycerol-3-phosphate cytidylyltransferase (rxn00621_c), EC 2.7.7.39
   CTP + Glycerol-3-phosphate <-> PPi + CDPglycerol  (cytosol)
   Genes: 1590_._349_._peg_._2315 or 1590_._349_._peg_._3026

8. ethanolamine ammonia-lyase (acetaldehyde-forming) (rxn00539_c), EC 4.3.1.7
   Aminoethanol <-> NH3 + Acetaldehyde  (cytosol)
   Genes: 1590_._349_._peg_._1578

9. ATP:choline phosphotransferase (rxn00751_c), EC 2.7.1.32
   ATP + Choline <-> ADP + H+ + Phosphocholine  (cytosol)
   Genes: 1590_._349_._peg_._66

10. CTP:ethanolamine-phosphate cytidylyltransferase (rxn01479_c), EC 2.7.7.14
   CTP + Phosphoethanolamine <-> PPi + CDPethanolamine  (cytosol)
   Genes: 1590_._349_._peg_._253